Path2Models BMID000000142641: Glyoxylate and dicarboxylate metabolism
Organism: Bifidobacterium longum subsp. infantis (strain ATCC 15697 / DSM 20088 / JCM 1222 / NCTC 11817 / S12)
10 reactions and 9 genes.
The model assigns no subsystems; reactions are grouped by the KEGG pathway of their KEGG reaction, so a group may be only a fragment of its pathway. Arrows are two-way because the pipeline did not curate directions.

reaction | equation | compartment | EC | gene rule | PMID
MNXR30609_i: isocitrate hydro-lyase (cis-aconitate-forming) | H2O + cis-aconitate(3-) <=> isocitrate(3-) | intracellular | 4.2.1.3 | BLIJ_0949 | -
MNXR443_i: citrate hydro-lyase (cis-aconitate-forming) | H2O + cis-aconitate(3-) <=> citrate | intracellular | 4.2.1.3, 4.2.1.4 | BLIJ_0949 | -
MNXR1298_i: acetyl-CoA:oxaloacetate C-acetyltransferase (thioester-hydrolysing) | H2O + acetyl-CoA(4-) + oxaloacetate <=> H(+) + CoA + citrate | intracellular | 2.3.3.1, 2.3.3.3, 4.1.3.7 | BLIJ_0599 | -
MNXR32767_i: L-Glutamate:ammonia ligase (ADP-forming) | H(+) + L-glutamine zwitterion + ADP + phosphate <=> NH4(+) + ATP + L-glutamate | intracellular | 6.3.1.2 | BLIJ_0846 or BLIJ_1959 | -
MNXR2758_i: glycine synthase | glycine + (6S)-5,6,7,8-tetrahydrofolate + NAD(+) <=> NADH(2-) + CO(2) + NH4(+) + (6R)-5,10-methylenetetrahydrofolate | intracellular | 1.4.4.2, 1.8.1.4, 2.1.2.10 | BLIJ_2150 | -
MNXR2619_i: 5,10-Methylenetetrahydrofolate:glycine hydroxymethyltransferase | (6R)-5,10-methylenetetrahydrofolate + H2O + glycine <=> L-serine + (6S)-5,6,7,8-tetrahydrofolate | intracellular | 2.1.2.1 | BLIJ_1912 | -
MNXR5465_i: L-Serine:glyoxylate aminotransferase | L-serine + glyoxylate <=> glycine + 3-hydroxypyruvate | intracellular | 2.6.1.45 | BLIJ_1912 | -
MNXR14888_i: 1,2-Ethanediol:NAD+ oxidoreductase | H(+) + NADH(2-) + glycolaldehyde <=> ethylene glycol + NAD(+) | intracellular | 1.1.1.77 | BLIJ_0544 | -
MNXR2756_i: ATP:(R)-glycerate 3-phosphotransferase | H(+) + 3-phospho-D-glycerate + ADP <=> D-glycerate + ATP | intracellular | 2.7.1.31 | BLIJ_1535 | -
MNXR4193_i: 2-Phosphoglycolate phosphohydrolase | H2O + 2-phosphonatoglycolate(3-) <=> glycolate + phosphate | intracellular | 3.1.3.18 | BLIJ_1201 | -

Genes: BLIJ_0949, BLIJ_0599, BLIJ_0846, BLIJ_1959, BLIJ_1535, BLIJ_1912, BLIJ_0544, BLIJ_1201, BLIJ_2150